One subsystem of 904144.3 (emmamglass/bacterialvaginosis_interactions), a genome-scale metabolic model of Gardnerella greenwoodii 101: 12 reactions and 13 genes.
The model file names no subsystems; reactions are grouped by the subsystem or pathway that their identifiers have in BiGG, VMH, KEGG or MetaCyc, so a group may be only a fragment of its pathway.
Identifiers like gva:HMPREF0424_1294 are KEGG genes, often of other species, which seem to stand in for this genome's matching genes.

- Maltose ⇌ TRHL in the cytosol. Maltose alpha-D-glucosylmutase (EC 5.4.99.16), encoded by gva:HMPREF0424_1294.
- H2O + Maltose ⇌ 2 ALPHA-D-GLUCOSE in the cytosol. maltose glucohydrolase (EC 3.2.1.20), encoded by gwc:GWCH70_0704.
- H2O + Sucrose ⇌ FRUCTOSE + ALPHA-D-GLUCOSE in the cytosol. R06088 (EC 3.2.1.20, 3.2.1.26, 3.2.1.48), encoded by gwc:GWCH70_0704.
- Brachiose + H2O ⇌ beta-D-Glucose + ALPHA-D-GLUCOSE in the cytosol. Isomaltose 6-alpha-D-glucanohydrolase (EC 3.2.1.10), encoded by gva:HMPREF0424_1332.
- CELB + H2O ⇌ 2 beta-D-Glucose in the cytosol. Cellobiose Glucohydrolase (EC 3.2.1.21), encoded by noa:BKM31_32915.
- Cellopentaose + H2O ⇌ Cellotetraose + ALPHA-D-GLUCOSE in the cytosol. 1,4-beta-D-Glucan glucohydrolase (EC 3.2.1.74), no gene assigned.
- ATP + FRUCTOSE ⇌ ADP + H+ + 6-O-phosphonato-beta-D-fructofuranose in the cytosol. Hexokinase (EC 2.7.1.1, 2.7.1.4), encoded by gva:HMPREF0424_0462.
- Amylose + Glucose-1-phosphate ⇌ Phosphate + Starch in the cytosol. 1,4-alpha-D-Glucan:orthophosphate alpha-D-glucosyltransferase (EC 2.4.1.1), encoded by gva:HMPREF0424_1298 or gva:HMPREF0424_0251 or gva:HMPREF0424_0023 or gvg:HMPREF0421_21227 or gva:HMPREF0424_1299 or gva:HMPREF0424_0610.
- beta-D-Glucose 1-phosphate ⇌ beta-D-Glucose 6-phosphate in the cytosol. beta-D-Glucose 1-phosphate 1,6-phosphomutase (EC 5.4.2.6), encoded by ten:LPB136_00685 or aarg:Aargi30884_05980.
- D-Glucoside + H2O ⇌ ROH + D-Glucose in the cytosol. D-Glucoside glucohydrolase (EC 3.2.1.21), encoded by noa:BKM31_32915.
- Celloheptaose + H2O ⇌ Cellohexaose + D-Glucose in the cytosol. 1,4-beta-D-Glucan glucohydrolase (EC 3.2.1.74), no gene assigned.
- H2O + Cellohexaose ⇌ D-Glucose + Cellopentaose in the cytosol. 1,4-beta-D-Glucan glucohydrolase (EC 3.2.1.74), no gene assigned.

Genes: gva:HMPREF0424_1294, gwc:GWCH70_0704, gva:HMPREF0424_1298, gva:HMPREF0424_0251, gva:HMPREF0424_0023, gvg:HMPREF0421_21227, gva:HMPREF0424_1299, gva:HMPREF0424_0610, gva:HMPREF0424_1332, gva:HMPREF0424_0462, ten:LPB136_00685, aarg:Aargi30884_05980, noa:BKM31_32915

Subsystem: Starch and sucrose metabolism